A KEGG organism pathway
Organism: Curtobacterium flaccumfaciens AGQB46 (Prokaryotes > Bacteria > Actinomycetota > Curtobacterium)
The steps and any description are KEGG's general ones. This genome's genes are matched to them by orthology.
Only part of this genome's gene assignments is listed here.

Reaction sequence 1 (genes listed for only part of it)
Step 1: L-Glutamate => L-Glutamyl 5-phosphate. ATP + L-Glutamate <=> ADP + L-Glutamyl 5-phosphate (R00239, EC 2.7.2.11). Catalysed by glutamate 5-kinase: proB (OE229_08170).
Step 2: L-Glutamyl 5-phosphate => L-Glutamate 5-semialdehyde. Reaction R03313.
Step 3: L-Glutamate 5-semialdehyde <=> (S)-1-Pyrroline-5-carboxylate. L-Glutamate 5-semialdehyde <=> (S)-1-Pyrroline-5-carboxylate + H2O (R03314). Non-enzymatic.
Step 4: (S)-1-Pyrroline-5-carboxylate <=> L-Proline. L-Proline + NADP+ <=> (S)-1-Pyrroline-5-carboxylate + NADPH + H+ (R01251, EC 1.5.1.2). Catalysed by pyrroline-5-carboxylate reductase: proC (OE229_14955).

Reaction sequence 2 (genes listed for only part of it)
Step 1: L-Ornithine <=> L-Glutamate 5-semialdehyde. L-Ornithine + 2-Oxoglutarate <=> L-Glutamate 5-semialdehyde + L-Glutamate (R00667, EC 2.6.1.13). Catalysed by ornithine--oxo-acid transaminase: rocD (OE229_03480).
Step 2: L-Glutamate 5-semialdehyde <=> (S)-1-Pyrroline-5-carboxylate. L-Glutamate 5-semialdehyde <=> (S)-1-Pyrroline-5-carboxylate + H2O (R03314). Non-enzymatic.
Step 3: (S)-1-Pyrroline-5-carboxylate <=> L-Proline. L-Proline + NAD+ <=> (S)-1-Pyrroline-5-carboxylate + NADH + H+ (R01248, EC 1.5.1.2). Catalysed by pyrroline-5-carboxylate reductase: proC. Alternatively: Reaction R01251 (proC), as in step 4 of reaction sequence 1.
Step 4: L-Proline => (S)-1-Pyrroline-5-carboxylate. Reaction R01253.

Further reactions
4-Guanidinobutanamide => 4-Guanidinobutanoate. 4-Guanidinobutanamide + H2O <=> 4-Guanidinobutanoate + Ammonia (R03180, EC 3.5.1.4). Catalysed by amidase: OE229_07050.
L-1-Pyrroline-3-hydroxy-5-carboxylate => Hydroxyproline. Hydroxyproline + NAD+ <=> L-1-Pyrroline-3-hydroxy-5-carboxylate + NADH + H+ (R03291, EC 1.5.1.2). Catalysed by pyrroline-5-carboxylate reductase: proC.
L-1-Pyrroline-3-hydroxy-5-carboxylate => Hydroxyproline. Hydroxyproline + NADP+ <=> L-1-Pyrroline-3-hydroxy-5-carboxylate + NADPH + H+ (R03293, EC 1.5.1.2). Catalysed by pyrroline-5-carboxylate reductase: proC.
L-erythro-4-Hydroxyglutamate => (4R)-4-Hydroxy-2-oxoglutarate. L-erythro-4-Hydroxyglutamate + 2-Oxoglutarate <=> (4R)-4-Hydroxy-2-oxoglutarate + L-Glutamate (R05052, EC 2.6.1.1). Catalysed by aspartate aminotransferase: OE229_10030.

This pathway is Arginine and proline metabolism - Curtobacterium flaccumfaciens AGQB46.
KEGG pathway cpoi00330
Class: Metabolism > Amino acid metabolism

Modules complete in this genome
Proline biosynthesis, glutamate => proline (M00015)
